One subsystem of AGORA2 Oscillibacter sp KLE 1745, a genome-scale metabolic model of Oscillibacter sp KLE 1745, version 2.01: 13 reactions and 14 genes.
Reactions are grouped by the subsystem they have in other AGORA2 strains.

1. Deoxyribokinase, EC 2.7.1.15
   ATP + 2-deoxy-D-ribose => 2-deoxy-D-ribose 5-phosphate(2-) + ADP + proton  (cytoplasm)
   Genes: HMPREF1546_RS16470 or HMPREF1546_RS14340

2. 2-Deoxy-D-ribose-5-phosphate acetaldehyde-lyase, EC 4.1.2.4
   2-deoxy-D-ribose 5-phosphate(2-) <=> Acetaldehyde + Glyceraldehyde 3-phosphate  (cytoplasm)
   Genes: HMPREF1546_RS14620

3. Transketolase, EC 2.2.1.1
   alpha-D-Ribose 5-phosphate + D-xylulose 5-phosphate(2-) <=> Glyceraldehyde 3-phosphate + Sedoheptulose 7-phosphate  (cytoplasm)
   Genes: HMPREF1546_RS01435 or HMPREF1546_RS01440 or HMPREF1546_RS03575

4. Transketolase, EC 2.2.1.1
   D-Erythrose 4-phosphate + D-xylulose 5-phosphate(2-) <=> D-Fructose 6-phosphate + Glyceraldehyde 3-phosphate  (cytoplasm)
   Genes: HMPREF1546_RS01435 or HMPREF1546_RS03575 or HMPREF1546_RS01440

5. ATPSedoheptulose 7-phosphate 1-phosphotransferase, EC 2.7.1.11
   ATP + Sedoheptulose 7-phosphate => ADP + proton + Sedoheptulose 1,7-bisphosphate  (cytoplasm)
   Genes: HMPREF1546_RS14195

6. Sedoheptulose 1,7-bisphosphate D-glyceraldehyde-3-phosphate-lyase, EC 4.1.2.13
   Sedoheptulose 1,7-bisphosphate <=> Dihydroxyacetone phosphate + D-Erythrose 4-phosphate  (cytoplasm)
   Genes: HMPREF1546_RS14190 or HMPREF1546_RS16465

7. Ribokinase, EC 2.7.1.15
   ATP + D-ribose => ADP + proton + alpha-D-Ribose 5-phosphate  (cytoplasm)
   Genes: HMPREF1546_RS14340 or HMPREF1546_RS16470

8. Phosphoribosylpyrophosphate Synthetase, EC 2.7.6.1
   ATP + alpha-D-Ribose 5-phosphate <=> AMP + proton + 5-Phospho-alpha-D-ribose 1-diphosphate  (cytoplasm)
   Genes: HMPREF1546_RS03490

9. Ribose-5-Phosphate Isomerase, EC 5.3.1.6
   alpha-D-Ribose 5-phosphate <=> D-ribulose 5-phosphate(2-)  (cytoplasm)
   Genes: HMPREF1546_RS03385

10. Ribulose 5-Phosphate 3-Epimerase, EC 5.1.3.1
   D-ribulose 5-phosphate(2-) <=> D-xylulose 5-phosphate(2-)  (cytoplasm)
   Genes: HMPREF1546_RS11765

11. D-Xylulose 5-phosphate D-glyceraldehyde-3-phosphate-lyase, EC 4.1.2.22
   hydrogenphosphate + D-xylulose 5-phosphate(2-) => Acetyl phosphate + Glyceraldehyde 3-phosphate + Water  (cytoplasm)
   Genes: HMPREF1546_RS06435

12. D-Ribulokinase, EC 2.7.1.47
   ATP + D-ribulose => ADP + proton + D-ribulose 5-phosphate(2-)  (cytoplasm)
   Genes: HMPREF1546_RS10050

13. L-ribulokinase (L-ribulose), EC 2.7.1.16
   ATP + L-Ribulose => ADP + proton + L-Ribulose 5-phosphate  (cytoplasm)
   Genes: HMPREF1546_RS10050

Genes: HMPREF1546_RS16470, HMPREF1546_RS14340, HMPREF1546_RS14620, HMPREF1546_RS14190, HMPREF1546_RS16465, HMPREF1546_RS14195, HMPREF1546_RS03490, HMPREF1546_RS10050, HMPREF1546_RS11765, HMPREF1546_RS03385, HMPREF1546_RS01435, HMPREF1546_RS01440, HMPREF1546_RS03575, HMPREF1546_RS06435

Subsystem: Pentose phosphate pathway